AGORA2 Helicobacter pylori Hp P 25c: Arginine and proline metabolism
Organism: Helicobacter pylori Hp P 25c
24 reactions and 32 genes.
Reactions are grouped by the subsystem they have in other AGORA2 strains.

1. 1-Pyrroline-4-hydroxy-2-carboxylate aminohydrolase (decyclizing) (1P4H2CBXLAH), EC 3.5.4.22
   1-Pyrroline-4-hydroxy-2-carboxylate + H2O + H+ <-> 2,5-Dioxopentanoate + Ammonium  (cytoplasm)
   Genes: AYS75_RS07735
   MetaNetX MNXR93752

2. 5-deoxyadenosine nuclosidase (5DOAN)
   5-Deoxyadenosine + H2O -> 5-deoxyribose + Adenine  (cytoplasm)

3. N-acetylornithine carbamoyltransferase (ACOCT), EC 2.1.3.9
   N(2)-acetyl-L-ornithine + Carbamoyl phosphate -> N-Acetyl-L-citrulline + phosphate  (cytoplasm)
   Genes: AYS75_RS02305 or WP_001239842.1
   MetaNetX MNXR8742

4. Adenosylmethionine Decarboxylase (ADMDC), EC 4.1.1.50
   S-Adenosyl-L-methionine + H+ -> S-Adenosylmethioninamine + CO2  (cytoplasm)
   Rhea 15984; KEGG R00178; MetaNetX MNXR95455

5. amidase (AMID), EC 3.5.1.4
   4-Guanidinobutanamide + H2O -> 4-Guanidinobutanoate + Ammonium  (cytoplasm)
   Genes: AYS75_RS02000
   MetaNetX MNXR81677

6. L-Arginine:glycine amidinotransferase (ARGAMDTR)
   4-Aminobutanoate + L-arginine <-> 4-Guanidinobutanoate + Ornithine  (cytoplasm)
   Genes: AYS75_RS07680 or WP_001155112.1

7. ornithine transaminase (ORNTA), EC 2.6.1.13
   2-Oxoglutarate + Ornithine -> L-Glutamate 5-semialdehyde + L-glutamate  (cytoplasm)
   MetaNetX MNXR32050

8. amidase (AMID2), EC 3.5.1.4
   H2O + 2-Phenylacetamide -> Ammonium + phenylacetate  (cytoplasm)
   Genes: AYS75_RS02000
   MetaNetX MNXR81678

9. amidase (AMID4), EC 3.5.1.4
   Acetamide + H2O -> Acetate + Ammonium  (cytoplasm)
   Genes: AYS75_RS02000
   MetaNetX MNXR81680

10. amidase (AMID5), EC 3.5.1.4
   Acrylamide + H2O -> acrylate + Ammonium  (cytoplasm)
   Genes: AYS75_RS02000
   MetaNetX MNXR81681

11. arginine decarboxylase (ARGDC), EC 4.1.1.19
   L-arginine + H+ -> agmatinium(2+) + CO2  (cytoplasm)
   Genes: WP_001158537.1 or AYS75_RS03705
   MetaNetX MNXR778

12. Agmantine deiminase (AGMD), EC 3.5.3.12
   agmatinium(2+) + H2O -> N-Carbamoylputrescine + Ammonium  (cytoplasm)
   Genes: AYS75_RS00640 or WP_000827199.1
   MetaNetX MNXR81576

13. Creatinine iminohydrolase (CRTNIH)
   creatinine + H2O + H+ <-> N-Methylhydantoin + Ammonium  (cytoplasm)
   Genes: AYS75_RS04855 or AYS75_RS04845 or WP_000825026.1

14. L-Erythro-4-Hydroxyglutamate:2-Oxoglutarate Aminotransferase (EHGLAT), EC 2.6.1.1
   2-Oxoglutarate + erythro-4-hydroxy-L-glutamate(1-) -> 4-hydroxy-2-oxoglutarate(2-) + L-glutamate  (cytoplasm)
   Genes: WP_001147093.1 or AYS75_RS04225
   MetaNetX MNXR33771

15. 2-dehydro-3-deoxy-phosphogluconate aldolase (DDPGA), EC 4.1.2.14
   4-hydroxy-2-oxoglutarate(2-) <-> glyoxylate + Pyruvate  (cytoplasm)
   Genes: (AYS75_RS03350 and AYS75_RS03350) or AYS75_RS03350
   MetaNetX MNXR1487

16. gamma-glutamyl-gamma aminobutyric acid dehydrogenase (GGGABADr), EC 1.2.1.-
   gamma-glutamyl-gamma-butyraldehyde + H2O + NADP+ <-> gamma-glutamyl-gamma aminobutyric acid + 2 H+ + NADPH  (cytoplasm)
   Genes: AYS75_RS06305 or WP_000860904.1
   MetaNetX MNXR2598

17. Gamma-glutamyl-gamma aminobutyric acid dehydrogenase, NAD (GGGABARr), EC 1.2.1.-
   gamma-glutamyl-gamma-butyraldehyde + H2O + NAD+ <-> gamma-glutamyl-gamma aminobutyric acid + 2 H+ + NADH  (cytoplasm)
   Genes: AYS75_RS06305 or WP_000860904.1
   MetaNetX MNXR85589

18. Glutathionylspermidine synthetase (GSPMDS), EC 6.3.1.8
   ATP + Reduced glutathione + Spermidine -> ADP + Glutathionylspermidine + H+ + phosphate  (cytoplasm)
   Genes: WP_001197112.1
   MetaNetX MNXR2823

19. methylthioadenosine nucleosidase (MTAN), EC 3.2.2.16
   5-Methylthioadenosine + H2O -> 5-Methylthio-D-ribose + Adenine  (cytoplasm)
   MetaNetX MNXR3638

20. L-ProlineNADP+ 5-oxidoreductase (P5CRyr), EC 1.5.1.2
   NADP+ + L-proline <-> 1-Pyrroline-5-carboxylate + 2 H+ + NADPH  (cytoplasm)
   Genes: AYS75_RS06155 or WP_000404510.1
   MetaNetX MNXR7299

21. L-ProlineNAD+ 5-Oxidoreductase (PRO1x), EC 1.5.1.2, 1.5.99.8
   NAD+ + L-proline -> 1-Pyrroline-5-carboxylate + 2 H+ + NADH  (cytoplasm)
   Genes: WP_000404510.1 or AYS75_RS06155
   Rhea 14108; KEGG R01248; MetaNetX MNXR102303

22. Proline Dehydrogenase (PROD2), EC 1.5.-.-, 1.5.99.8
   FAD + L-proline -> 1-Pyrroline-5-carboxylate + FADH2 + H+  (cytoplasm)
   Genes: AYS75_RS00680
   KEGG R10507; MetaNetX MNXR103187

23. Proline dehydrogenase (trans-4-Hydroxy-L-proline) (PROD3), EC 1.5.99.8
   trans-4-hydroxy-L-proline + FAD <-> L-1-Pyrroline-3-hydroxy-5-carboxylate + FADH2 + H+  (cytoplasm)
   Genes: AYS75_RS00680
   MetaNetX MNXR85051

24. urease (UREA), EC 3.5.1.5
   H2O + 2 H+ + Urea -> CO2 + 2 Ammonium  (cytoplasm)
   Genes: (AYS75_RS00770 and AYS75_RS00770 and AYS75_RS00765) or ((AYS75_RS00745 or WP_000238742.1) and AYS75_RS00740 and (WP_000357449.1 or AYS75_RS00750) and (AYS75_RS00755 or WP_000583091.1)) or AYS75_RS04625
   MetaNetX MNXR84402

Genes: AYS75_RS07735, AYS75_RS02305, WP_001239842.1, AYS75_RS00640, WP_000827199.1, AYS75_RS02000, AYS75_RS07680, WP_001155112.1, WP_001158537.1, AYS75_RS03705, AYS75_RS04855, AYS75_RS04845, WP_000825026.1, AYS75_RS03350, WP_001147093.1, AYS75_RS04225, AYS75_RS06305, WP_000860904.1, WP_001197112.1, AYS75_RS06155, WP_000404510.1, AYS75_RS00680, AYS75_RS00770, AYS75_RS00765, AYS75_RS00745, WP_000238742.1, AYS75_RS00740, WP_000357449.1, AYS75_RS00750, AYS75_RS00755, WP_000583091.1, AYS75_RS04625